Pyrimidine metabolism - Francisella philomiragia O#319-029
KEGG pathway fpi00240
Organism: Francisella philomiragia O#319-029 (Prokaryotes > Bacteria > other Gammaproteobacteria > Francisella)
Genes are placed on KEGG's reference pathway by orthology. The organism may not use every step.
Class: Metabolism > Nucleotide metabolism

Pyrimidine deoxyribonucleotide biosynthesis, UDP => dTTP (module M00938, complete in this genome):
1. UDP => dUDP. dUDP + Thioredoxin disulfide + H2O <=> Thioredoxin + UDP (R02018, EC 1.17.4.1). Catalysed by ribonucleoside-diphosphate reductase alpha chain: BF30_1894; ribonucleoside-diphosphate reductase beta chain: BF30_1892.
2. dUDP <=> dUTP. ATP + dUDP <=> ADP + dUTP (R02331, EC 2.7.4.6). Catalysed by nucleoside-diphosphate kinase: BF30_748.
3. dUTP => dUMP. dUTP + H2O <=> dUMP + Diphosphate (R02100, EC 3.6.1.23). Catalysed by dUTP diphosphatase: dut (BF30_793).
4. dUMP => dTMP. dUMP + 5,10-Methylenetetrahydrofolate <=> Dihydrofolate + dTMP (R02101, EC 2.1.1.45). Catalysed by thymidylate synthase: thyA (BF30_1696).
5. dTMP => dTDP. ATP + dTMP <=> ADP + dTDP (R02094, EC 2.7.4.9). Catalysed by dTMP kinase: tmk (BF30_1253).
6. dTDP <=> dTTP. ATP + dTDP <=> ADP + dTTP (R02093, EC 2.7.4.6). Catalysed by nucleoside-diphosphate kinase: BF30_748.

Pyrimidine ribonucleotide biosynthesis, UMP => UDP/UTP,CDP/CTP (module M00052, complete in this genome):
1. UMP <=> UDP. ATP + UMP <=> ADP + UDP (R00158, EC 2.7.4.22). Catalysed by uridylate kinase: pyrH (BF30_797).
2. UDP <=> UTP. ATP + UDP <=> ADP + UTP (R00156, EC 2.7.4.6). Catalysed by nucleoside-diphosphate kinase: BF30_748.
3. UTP => CTP. ATP + UTP + Ammonia <=> ADP + Orthophosphate + CTP (R00571, EC 6.3.4.2). Catalysed by CTP synthase: pyrG (BF30_749). Alternatively: ATP + UTP + L-Glutamine + H2O <=> ADP + Orthophosphate + CTP + L-Glutamate (R00573, EC 6.3.4.2). Catalysed by CTP synthase: pyrG.
4. CTP <=> CDP. ATP + CDP <=> ADP + CTP (R00570, EC 2.7.4.6). Catalysed by nucleoside-diphosphate kinase: BF30_748.

Deoxyribonucleotide biosynthesis, ADP/GDP/CDP/UDP => dATP/dGTP/dCTP/dUTP (module M00053, complete in this genome):
1. ADP => dADP. dADP + Thioredoxin disulfide + H2O <=> Thioredoxin + ADP (R02017, EC 1.17.4.1). Catalysed by ribonucleoside-diphosphate reductase alpha chain: BF30_1894; ribonucleoside-diphosphate reductase beta chain: BF30_1892.
2. dADP => dATP. ATP + dADP <=> ADP + dATP (R01137, EC 2.7.4.6). Catalysed by nucleoside-diphosphate kinase: BF30_748.
3. New starting compound: GDP => dGDP. dGDP + Thioredoxin disulfide + H2O <=> GDP + Thioredoxin (R02019, EC 1.17.4.1). Catalysed by ribonucleoside-diphosphate reductase alpha chain: BF30_1894; ribonucleoside-diphosphate reductase beta chain: BF30_1892.
4. dGDP => dGTP. ATP + dGDP <=> ADP + dGTP (R01857, EC 2.7.4.6). Catalysed by nucleoside-diphosphate kinase: BF30_748.
5. New starting compound: CDP => dCDP. dCDP + Thioredoxin disulfide + H2O <=> Thioredoxin + CDP (R02024, EC 1.17.4.1). Catalysed by ribonucleoside-diphosphate reductase alpha chain: BF30_1894; ribonucleoside-diphosphate reductase beta chain: BF30_1892.
6. dCDP <=> dCTP. ATP + dCDP <=> ADP + dCTP (R02326, EC 2.7.4.6). Catalysed by nucleoside-diphosphate kinase: BF30_748.
7. New starting compound: UDP => dUDP. Reaction R02018 (BF30_1894, BF30_1892), as in step 1 of module M00938.
8. dUDP <=> dUTP. Reaction R02331 (BF30_748), as in step 2 of module M00938.

De novo pyrimidine biosynthesis, glutamine (+ PRPP) => UMP (module M00051, partly present):
1. L-Glutamine => Carbamoyl phosphate. 2 ATP + L-Glutamine + HCO3- + H2O <=> 2 ADP + Orthophosphate + L-Glutamate + Carbamoyl phosphate (R00575, EC 6.3.5.5). Catalysed by carbamoyl-phosphate synthase large subunit: carB (BF30_1020); carbamoyl-phosphate synthase small subunit: carA (BF30_1019).
2. Carbamoyl phosphate => N-Carbamoyl-L-aspartate. Carbamoyl phosphate + L-Aspartate <=> Orthophosphate + N-Carbamoyl-L-aspartate (R01397, EC 2.1.3.2). Catalysed by aspartate carbamoyltransferase catalytic subunit: pyrB (BF30_1021).
3. N-Carbamoyl-L-aspartate <=> (S)-Dihydroorotate. (S)-Dihydroorotate + H2O <=> N-Carbamoyl-L-aspartate (R01993, EC 3.5.2.3). Catalysed by dihydroorotase: pyrC (BF30_1015).
4. (S)-Dihydroorotate <=> Orotate. (S)-Dihydroorotate + Quinone <=> Orotate + Hydroquinone (R01868, EC 1.3.5.2). Catalysed by dihydroorotate dehydrogenase: BF30_990.
5. Orotate + 5-Phospho-alpha-D-ribose 1-diphosphate <=> Orotidine 5'-phosphate. Orotidine 5'-phosphate + Diphosphate <=> Orotate + 5-Phospho-alpha-D-ribose 1-diphosphate (R01870, EC 2.4.2.10). Catalysed by orotate phosphoribosyltransferase: pyrE (BF30_483).
6. Orotidine 5'-phosphate => UMP. Orotidine 5'-phosphate <=> UMP + CO2 (R00965, EC 4.1.1.23). Catalysed by orotidine-5'-phosphate decarboxylase: pyrF (BF30_991).

Further reactions:
  Uracil => UMP. UMP + Diphosphate <=> Uracil + 5-Phospho-alpha-D-ribose 1-diphosphate (R00966, EC 2.4.2.9). Catalysed by uracil phosphoribosyltransferase: upp (BF30_388).
  Uridine => UMP. ATP + Uridine <=> ADP + UMP (R00964, EC 2.7.1.48). Catalysed by uridine kinase: udk (BF30_404).
  Uridine => UMP. UTP + Uridine <=> UDP + UMP (R00967). Catalysed by uridine kinase: udk.
  Uridine => UMP. GTP + Uridine <=> GDP + UMP (R00968, EC 2.7.1.48). Catalysed by uridine kinase: udk.
  Uridine => UMP. ITP + Uridine <=> IDP + UMP (R00970). Catalysed by uridine kinase: udk.
  Uridine <=> Uracil. Uridine + Orthophosphate <=> Uracil + alpha-D-Ribose 1-phosphate (R01876, EC 2.4.2.3). Catalysed by uridine phosphorylase: udp (BF30_342).
  Uridine => UMP. dGTP + Uridine <=> dGDP + UMP (R01880). Catalysed by uridine kinase: udk.
  Uridine => UMP. dTTP + Uridine <=> dTDP + UMP (R02097). Catalysed by uridine kinase: udk.
  Uridine => UMP. dCTP + Uridine <=> dCDP + UMP (R02327). Catalysed by uridine kinase: udk.
  Uridine => UMP. dUTP + Uridine <=> dUDP + UMP (R02332). Catalysed by uridine kinase: udk.
  dUMP => dUDP. ATP + dUMP <=> ADP + dUDP (R02098, EC 2.7.4.9). Catalysed by dTMP kinase: tmk.
  Deoxyuridine => dUMP. ATP + Deoxyuridine <=> ADP + dUMP (R02099, EC 2.7.1.21). Catalysed by thymidine kinase: BF30_191.
  Deoxyuridine <=> Uracil. Deoxyuridine + Orthophosphate <=> Uracil + 2-Deoxy-D-ribose 1-phosphate (R02484, EC 2.4.2.3). Catalysed by uridine phosphorylase: udp.
  Thymidine => dTMP. ATP + Thymidine <=> ADP + dTMP (R01567, EC 2.7.1.21). Catalysed by thymidine kinase: BF30_191.
  Cytidine => CMP. ATP + Cytidine <=> ADP + CMP (R00513, EC 2.7.1.48). Catalysed by uridine kinase: udk.
  Cytidine => CMP. UTP + Cytidine <=> UDP + CMP (R00516). Catalysed by uridine kinase: udk.
  CMP <=> CDP. ATP + CMP <=> ADP + CDP (R00512, EC 2.7.4.25). Catalysed by CMP/dCMP kinase: cmk (BF30_104).
  dCMP <=> dCDP. ATP + dCMP <=> ADP + dCDP (R01665, EC 2.7.4.25). Catalysed by CMP/dCMP kinase: cmk.
  2'-Deoxy-5-hydroxymethylcytidine-5'-diphosphate => 2'-Deoxy-5-hydroxymethylcytidine-5'-triphosphate. 2'-Deoxy-5-hydroxymethylcytidine-5'-diphosphate + ATP <=> 2'-Deoxy-5-hydroxymethylcytidine-5'-triphosphate + ADP (R00139, EC 2.7.4.6). Catalysed by nucleoside-diphosphate kinase: BF30_748.
  Deoxycytidine => Deoxyuridine. Deoxycytidine + H2O <=> Deoxyuridine + Ammonia (R02485, EC 3.5.4.5). Catalysed by cytidine deaminase: cdd (BF30_343).
  dCTP => dUTP. dCTP + H2O <=> dUTP + Ammonia (R02325, EC 3.5.4.13). Catalysed by dCTP deaminase: dcd (BF30_2017).
  Cytidine => CMP. GTP + Cytidine <=> GDP + CMP (R00517, EC 2.7.1.48). Catalysed by uridine kinase: udk.
  Cytidine => CMP. dATP + Cytidine <=> dADP + CMP (R01548). Catalysed by uridine kinase: udk.
  Cytidine => Uridine. Cytidine + H2O <=> Uridine + Ammonia (R01878, EC 3.5.4.5). Catalysed by cytidine deaminase: cdd.
  Cytidine => CMP. dGTP + Cytidine <=> dGDP + CMP (R02091). Catalysed by uridine kinase: udk.
  Cytidine => CMP. dCTP + Cytidine <=> dCDP + CMP (R02371). Catalysed by uridine kinase: udk.
  Cytidine => CMP. dUTP + Cytidine <=> dUDP + CMP (R02372). Catalysed by uridine kinase: udk.

Modules complete in this genome:
  Pyrimidine ribonucleotide biosynthesis, UMP => UDP/UTP,CDP/CTP (M00052)
  Deoxyribonucleotide biosynthesis, ADP/GDP/CDP/UDP => dATP/dGTP/dCTP/dUTP (M00053)
  Pyrimidine deoxyribonucleotide biosynthesis, UDP => dTTP (M00938)
